Glutamate metabolism in an organism or community that the file does not name
Subsystem of Eubacterium rectale ERR1022318 (petemeng/metagenomics-best-practices), a genome-scale metabolic model of an organism or community that the file does not name. It holds 5 reactions and 9 genes.
The model file names no subsystems; reactions are grouped by the subsystem or pathway that their identifiers have in BiGG, VMH, KEGG or MetaCyc, so a group may be only a fragment of its pathway.

- ATP + L-glutamate + Ammonium → ADP + L-glutamine + proton + hydrogenphosphate in the cytosol. Glutamine Synthetase (EC 6.3.1.2), encoded by ERR1022318.contigs.RAST.CDS.2221 or ERR1022318.contigs.RAST.CDS.1912. Rhea 16172; KEGG R00253; MetaNetX MNXR100024.
- L-glutamine + Water → L-glutamate + Ammonium in the cytosol. glutaminase (EC 1.4.1.13, 1.4.7.1, 3.5.1.2, 3.5.1.38, 4.3.3.6, 6.3.4.2, 6.3.5.2, 6.3.5.4, 6.3.5.5), encoded by ERR1022318.contigs.RAST.CDS.2774. Rhea 15892; KEGG R00256; MetaNetX MNXR100030.
- L-glutamate + proton → 4-Aminobutanoate + Carbon dioxide in the cytosol. Glutamate Decarboxylase (EC 4.1.1.15), no gene assigned. Rhea 17788; KEGG R00261; MetaNetX MNXR95942.
- L-glutamate + Water + Nicotinamide adenine dinucleotide phosphate ⇌ 2-Oxoglutarate + proton + Nicotinamide adenine dinucleotide phosphate - reduced + Ammonium in the cytosol. glutamate dehydrogenase (NADP) (EC 1.4.1.4), encoded by ERR1022318.contigs.RAST.CDS.1173. MetaNetX MNXR82980.
- 2 L-glutamate + Nicotinamide adenine dinucleotide phosphate ⇌ 2-Oxoglutarate + L-glutamine + proton + Nicotinamide adenine dinucleotide phosphate - reduced in the cytosol. L-Glutamate:NADP+ oxidoreductase (transaminating) (EC 1.4.1.13), encoded by ERR1022318.contigs.RAST.CDS.1654 and (ERR1022318.contigs.RAST.CDS.1653 or ERR1022318.contigs.RAST.CDS.3086 or ERR1022318.contigs.RAST.CDS.1327 or ERR1022318.contigs.RAST.CDS.892). MetaNetX MNXR31609.